One subsystem of SRR9205944.asm1 (Gibbons-Lab/2021_microbiome_course_data), a genome-scale metabolic model of an organism or community that the file does not name: 10 reactions and 6 genes.
The model file names no subsystems; reactions are grouped by the subsystem or pathway that their identifiers have in BiGG, VMH, KEGG or MetaCyc, so a group may be only a fragment of its pathway.

1. L-arginine transport via ABC system, EC 3.6.3.21
   L-Arginine [extracellular space] + ATP [cytosol] + H2O [cytosol] => ADP [cytosol] + L-Arginine [cytosol] + H+ [cytosol] + Phosphate [cytosol]
   Genes: k141_22_14 or k141_36_138 or k141_68_61

2. L-asparagine transport via ABC system
   L-Asparagine [extracellular space] + ATP [cytosol] + H2O [cytosol] => ADP [cytosol] + L-Asparagine [cytosol] + H+ [cytosol] + Phosphate [cytosol]
   Genes: k141_22_14 or k141_36_138 or k141_68_61

3. Glycine transport via ABC system
   ATP [cytosol] + Glycine [extracellular space] + H2O [cytosol] => ADP [cytosol] + Glycine [cytosol] + H+ [cytosol] + Phosphate [cytosol]
   Genes: k141_22_14 or k141_36_138 or k141_68_61

4. L-lysine transport via ABC system, EC 3.6.3.21
   ATP [cytosol] + H2O [cytosol] + L-Lysine [extracellular space] => ADP [cytosol] + H+ [cytosol] + L-Lysine [cytosol] + Phosphate [cytosol]
   Genes: k141_22_14 or k141_36_138 or k141_68_61

5. NAabc
   ATP [cytosol] + H2O [cytosol] + Sodium [extracellular space] => ADP [cytosol] + H+ [cytosol] + Sodium [cytosol] + Phosphate [cytosol]
   Genes: k141_23_31 or k141_36_90

6. PHEabc
   ATP [cytosol] + H2O [cytosol] + L-Phenylalanine [extracellular space] => ADP [cytosol] + H+ [cytosol] + L-Phenylalanine [cytosol] + Phosphate [cytosol]
   Genes: k141_22_14 or k141_36_138 or k141_68_61

7. L-serine transport via ABC system
   ATP [cytosol] + H2O [cytosol] + L-Serine [extracellular space] => ADP [cytosol] + H+ [cytosol] + Phosphate [cytosol] + L-Serine [cytosol]
   Genes: k141_22_14 or k141_36_138 or k141_68_61

8. L-threonine transport via ABC system
   ATP [cytosol] + H2O [cytosol] + L-Threonine [extracellular space] => ADP [cytosol] + H+ [cytosol] + Phosphate [cytosol] + L-Threonine [cytosol]
   Genes: k141_22_14 or k141_36_138 or k141_41_325 or k141_68_61

9. TRPabc
   ATP [cytosol] + H2O [cytosol] + L-Tryptophan [extracellular space] => ADP [cytosol] + H+ [cytosol] + Phosphate [cytosol] + L-Tryptophan [cytosol]
   Genes: k141_22_14 or k141_36_138 or k141_68_61

10. TYRabc
   ATP [cytosol] + H2O [cytosol] + L-Tyrosine [extracellular space] => ADP [cytosol] + H+ [cytosol] + Phosphate [cytosol] + L-Tyrosine [cytosol]
   Genes: k141_22_14 or k141_36_138 or k141_68_61

Subsystem: ATP-driven transport